Peptide metabolism in Streptococcus pneumoniae GA47522
Subsystem of AGORA2 Streptococcus pneumoniae GA47522, a genome-scale metabolic model of Streptococcus pneumoniae GA47522, version 2.01. It holds 18 reactions and 2 genes.

1. Hydrolysis of L-alanyl-L-aspartate (ALAASP1c), EC 3.4.11.23
   L-alanyl-L-aspartate + H2O ⇌ L-alanine + L-aspartate  (cytosol)
   Genes: CN63_RS07090 or CN63_RS04070

2. Hydrolysis of L-alanyl-L-glutamine (ALAGLN1c), EC 3.4.11.23
   L-alanyl-L-glutamine + H2O ⇌ L-alanine + L-glutamine  (cytosol)
   Genes: CN63_RS07090 or CN63_RS04070

3. Hydrolysis of L-alanyl-L-glutamate (ALAGLU1c), EC 3.4.11.23
   L-alanyl-L-glutamate + H2O ⇌ L-alanine + L-glutamate  (cytosol)
   Genes: CN63_RS07090 or CN63_RS04070

4. Hydrolysis of L-alanylglycine (ALAGLY1c), EC 3.4.11.23
   L-alanylglycine + H2O ⇌ L-alanine + Glycine  (cytosol)
   Genes: CN63_RS07090 or CN63_RS04070

5. Hydrolysis of L-alanyl-L-histidine (ALAHIS1c), EC 3.4.11.23
   L-alanyl-L-histidine + H2O ⇌ L-alanine + L-histidine  (cytosol)
   Genes: CN63_RS07090 or CN63_RS04070

6. Hydrolysis of L-alanyl-L-leucine (ALALEU1c), EC 3.4.11.23
   L-alanyl-L-leucine + H2O ⇌ L-alanine + L-leucine  (cytosol)
   Genes: CN63_RS07090 or CN63_RS04070

7. Hydrolysis of L-alanyl-L-threonine (ALATHR1c), EC 3.4.11.23
   L-alanyl-L-threonine + H2O ⇌ L-alanine + L-threonine  (cytosol)
   Genes: CN63_RS07090 or CN63_RS04070

8. Hydrolysis of L-methionyl-L-alanine (METALA1c), EC 3.4.11.23
   H2O + L-methionyl-L-alanine ⇌ L-alanine + L-methionine  (cytosol)
   Genes: CN63_RS07090 or CN63_RS04070

9. Hydrolysis of Glycyl-L-methionine (GLYMET1c), EC 3.4.11.23
   Glycyl-L-methionine + H2O ⇌ Glycine + L-methionine  (cytosol)
   Genes: CN63_RS07090 or CN63_RS04070

10. Hydrolysis of Glycyl-L-asparagine (GLYASN1c), EC 3.4.11.23
   Glycyl-L-asparagine + H2O ⇌ L-asparagine + Glycine  (cytosol)
   Genes: CN63_RS07090 or CN63_RS04070

11. Hydrolysis of Glycyl-L-aspartate (GLYASP1c), EC 3.4.11.23
   Glycyl-L-aspartate + H2O ⇌ L-aspartate + Glycine  (cytosol)
   Genes: CN63_RS07090 or CN63_RS04070

12. Hydrolysis of Glycyl-L-glutamine (GLYGLN1c), EC 3.4.11.23
   Glycyl-L-glutamine + H2O ⇌ L-glutamine + Glycine  (cytosol)
   Genes: CN63_RS07090 or CN63_RS04070

13. Hydrolysis of Glycyl-L-glutamate (GLYGLU1c), EC 3.4.11.23
   Glycyl-L-glutamate + H2O ⇌ L-glutamate + Glycine  (cytosol)
   Genes: CN63_RS07090 or CN63_RS04070

14. Hydrolysis of Glycylleucine (GLYLEUHYDROc), EC 3.4.11.2
   Glycylleucine + H2O ⇌ Glycine + L-leucine  (cytosol)
   Genes: CN63_RS07090 or CN63_RS04070

15. Hydrolysis of Glycylphenylalanine (GLYPHEHYc), EC 3.4.11.2
   Glycylphenylalanine + H2O ⇌ Glycine + L-phenylalanine  (cytosol)
   Genes: CN63_RS07090 or CN63_RS04070

16. Hydrolysis of Prolylglycine (GLYPROPRO1c), EC 3.4.13.18
   Glycylproline + H2O ⇌ Glycine + L-proline  (cytosol)
   Genes: CN63_RS07090 or CN63_RS04070

17. Hydrolysis of Glycyl-L-tyrosine (GLYTYR1c), EC 3.4.11.23
   Glycyl-L-tyrosine + H2O ⇌ Glycine + L-tyrosine  (cytosol)
   Genes: CN63_RS07090 or CN63_RS04070

18. Gly-Cys aminopeptidase (AMPTASEGC)
   Gly-Cys + H2O → L-cysteine + Glycine  (cytosol)
   Genes: CN63_RS07090 or CN63_RS04070

Genes: CN63_RS07090, CN63_RS04070